Pathway: Carbon metabolism - Flavivirga eckloniae
KEGG pathway fek01200
Organism: Flavivirga eckloniae (Prokaryotes > Bacteria > Bacteroidota > Flavivirga)
Derived from the reference map by orthology, which does not show that the pathway is active here.
Class: Pathway map

Carbon metabolism is the most basic aspect of life. This map presents an overall view of central carbon metabolism, where the number of carbons is shown for each compound denoted by a circle, excluding a cofactor (CoA, CoM, THF, or THMPT) that is replaced by an asterisk. The map contains carbon utilization pathways of glycolysis (map00010), pentose phosphate pathway (map00030), and citrate cycle (map00020), and six known carbon fixation pathways (map00710 and map00720) as well as some pathways of methane metabolism (map00680). The six carbon fixation pathways are: (1) reductive pentose phosphate cycle (Calvin cycle) in plants and cyanobacteria that perform oxygenic photosynthesis, (2) reductive citrate cycle in photosynthetic green sulfur bacteria and some chemolithoautotrophs, (3) 3-hydroxypropionate bi-cycle in photosynthetic green nonsulfur bacteria, two variants of 4-hydroxybutyrate pathways in Crenarchaeota called (4) hydroxypropionate-hydroxybutyrate cycle and (5) dicarboxylate-hydroxybutyrate cycle, and (6) reductive acetyl-CoA pathway in methanogenic bacteria.

Glycolysis (Embden-Meyerhof pathway), glucose => pyruvate (module M00001, complete in this genome):
1. alpha-D-Glucose => alpha-D-Glucose 6-phosphate. ATP + alpha-D-Glucose <=> ADP + alpha-D-Glucose 6-phosphate (R01786, EC 2.7.1.2). Catalysed by glucokinase: C1H87_07280.
2. alpha-D-Glucose 6-phosphate <=> D-Fructose 6-phosphate (R13199, EC 5.3.1.9). Catalysed by glucose-6-phosphate isomerase: C1H87_13995.
3. D-Fructose 6-phosphate => D-Fructose 1,6-bisphosphate. ATP + D-Fructose 6-phosphate <=> ADP + D-Fructose 1,6-bisphosphate (R00756, EC 2.7.1.11). Catalysed by 6-phosphofructokinase 1: pfkA (C1H87_22710).
4. D-Fructose 1,6-bisphosphate <=> Glycerone phosphate + D-Glyceraldehyde 3-phosphate (R01068, EC 4.1.2.13). Catalysed by fructose-bisphosphate aldolase, class II: C1H87_06935.
5. Glycerone phosphate <=> D-Glyceraldehyde 3-phosphate. D-Glyceraldehyde 3-phosphate <=> Glycerone phosphate (R01015, EC 5.3.1.1). Catalysed by triosephosphate isomerase (TIM): C1H87_20150.
6. D-Glyceraldehyde 3-phosphate <=> 3-Phospho-D-glyceroyl phosphate. D-Glyceraldehyde 3-phosphate + Orthophosphate + NAD+ <=> 3-Phospho-D-glyceroyl phosphate + NADH + H+ (R01061, EC 1.2.1.12). Catalysed by glyceraldehyde 3-phosphate dehydrogenase (phosphorylating): C1H87_03635, gap (C1H87_06520), gap (C1H87_22715).
7. 3-Phospho-D-glyceroyl phosphate <=> 3-Phospho-D-glycerate. ATP + 3-Phospho-D-glycerate <=> ADP + 3-Phospho-D-glyceroyl phosphate (R01512, EC 2.7.2.3). Catalysed by phosphoglycerate kinase: pgk (C1H87_12075).
8. 3-Phospho-D-glycerate <=> 2-Phospho-D-glycerate. 2-Phospho-D-glycerate <=> 3-Phospho-D-glycerate (R01518, EC 5.4.2.12). Catalysed by 2,3-bisphosphoglycerate-independent phosphoglycerate mutase: C1H87_06700.
9. 2-Phospho-D-glycerate <=> Phosphoenolpyruvate. 2-Phospho-D-glycerate <=> Phosphoenolpyruvate + H2O (R00658, EC 4.2.1.11). Catalysed by enolase 1/2/3: C1H87_17325.
10. Phosphoenolpyruvate => Pyruvate. ATP + Pyruvate <=> ADP + Phosphoenolpyruvate (R00200, EC 2.7.1.40). Catalysed by pyruvate kinase: pyk (C1H87_13265).

Citrate cycle (TCA cycle, Krebs cycle) (module M00009, complete in this genome):
1. Acetyl-CoA + Oxaloacetate <=> Citrate. Citrate + CoA <=> Acetyl-CoA + H2O + Oxaloacetate (R00351, EC 2.3.3.1). Catalysed by citrate synthase: gltA (C1H87_17330).
2. Citrate => Isocitrate. Citrate <=> cis-Aconitate + H2O (R01325, EC 4.2.1.3). Catalysed by aconitate hydratase: C1H87_04770; aconitate hydratase 2 / 2-methylisocitrate dehydratase: C1H87_04775. Then: Isocitrate <=> cis-Aconitate + H2O (R01900, EC 4.2.1.3). Catalysed by aconitate hydratase: C1H87_04770; aconitate hydratase 2 / 2-methylisocitrate dehydratase: C1H87_04775. Alternatively: Citrate <=> Isocitrate (R01324, EC 4.2.1.3). Catalysed by aconitate hydratase: C1H87_04770; aconitate hydratase 2 / 2-methylisocitrate dehydratase: C1H87_04775.
3. Isocitrate => 2-Oxoglutarate. Isocitrate + NADP+ <=> Oxalosuccinate + NADPH + H+ (R01899, EC 1.1.1.42). Catalysed by isocitrate dehydrogenase: C1H87_03675. Then: Oxalosuccinate <=> 2-Oxoglutarate + CO2 (R00268, EC 1.1.1.42). Catalysed by isocitrate dehydrogenase: C1H87_03675. Alternatively: Isocitrate + NADP+ <=> 2-Oxoglutarate + CO2 + NADPH + H+ (R00267, EC 1.1.1.42). Catalysed by isocitrate dehydrogenase: C1H87_03675.
4. 2-Oxoglutarate + Enzyme N6-(lipoyl)lysine => [Dihydrolipoyllysine-residue succinyltransferase] S-succinyldihydrolipoyllysine. 2-Oxoglutarate + Thiamin diphosphate <=> 3-Carboxy-1-hydroxypropyl-ThPP + CO2 (R00621, EC 1.2.4.2). Catalysed by 2-oxoglutarate dehydrogenase E1 component: C1H87_09815. Then: 3-Carboxy-1-hydroxypropyl-ThPP + Enzyme N6-(lipoyl)lysine <=> [Dihydrolipoyllysine-residue succinyltransferase] S-succinyldihydrolipoyllysine + Thiamin diphosphate (R03316, EC 1.2.4.2). Catalysed by 2-oxoglutarate dehydrogenase E1 component: C1H87_09815. Alternatively: 2-Oxoglutarate + Enzyme N6-(lipoyl)lysine <=> [Dihydrolipoyllysine-residue succinyltransferase] S-succinyldihydrolipoyllysine + CO2 (R01700, EC 1.2.4.2). Catalysed by 2-oxoglutarate dehydrogenase E1 component: C1H87_09815.
5. [Dihydrolipoyllysine-residue succinyltransferase] S-succinyldihydrolipoyllysine => Succinyl-CoA + Enzyme N6-(dihydrolipoyl)lysine. Succinyl-CoA + Enzyme N6-(dihydrolipoyl)lysine <=> CoA + [Dihydrolipoyllysine-residue succinyltransferase] S-succinyldihydrolipoyllysine (R02570, EC 2.3.1.61). Catalysed by 2-oxoglutarate dehydrogenase E2 component (dihydrolipoamide succinyltransferase): C1H87_05565, C1H87_09810.
6. Enzyme N6-(dihydrolipoyl)lysine => Enzyme N6-(lipoyl)lysine. Enzyme N6-(dihydrolipoyl)lysine + NAD+ <=> Enzyme N6-(lipoyl)lysine + NADH + H+ (R07618, EC 1.8.1.4). Catalysed by dihydrolipoyl dehydrogenase: lpdA (C1H87_02910), lpdA (C1H87_21535).
  Alternative to steps 4-5: 2-Oxoglutarate <=> Succinyl-CoA. 2 Reduced ferredoxin + Succinyl-CoA + CO2 + 2 H+ <=> 2 Oxidized ferredoxin + 2-Oxoglutarate + CoA (R01197, EC 1.2.7.11, 1.2.7.3). Catalysed by 2-oxoglutarate/2-oxoacid ferredoxin oxidoreductase subunit alpha: C1H87_14950; 2-oxoglutarate/2-oxoacid ferredoxin oxidoreductase subunit beta: C1H87_14955.
7. Succinyl-CoA <=> Succinate. ATP + Succinate + CoA <=> ADP + Orthophosphate + Succinyl-CoA (R00405, EC 6.2.1.5). Catalysed by succinyl-CoA synthetase alpha subunit: C1H87_00580; succinyl-CoA synthetase beta subunit: C1H87_20925.
8. Succinate <=> Fumarate. Quinone + Succinate <=> Hydroquinone + Fumarate (R02164, EC 1.3.5.1). Catalysed by succinate dehydrogenase flavoprotein subunit: sdhA (C1H87_14370); succinate dehydrogenase iron-sulfur subunit: C1H87_14375; succinate dehydrogenase cytochrome b subunit: C1H87_14365.
9. Fumarate <=> (S)-Malate. (S)-Malate <=> Fumarate + H2O (R01082, EC 4.2.1.2). Catalysed by fumarate hydratase, class II: fumC (C1H87_23230).
10. (S)-Malate <=> Oxaloacetate. (S)-Malate + NAD+ <=> Oxaloacetate + NADH + H+ (R00342, EC 1.1.1.37). Catalysed by malate dehydrogenase: mdh (C1H87_17590).

Pentose phosphate pathway, non-oxidative phase, fructose-6P => ribose-5P (module M00007, complete in this genome):
1. D-Fructose 6-phosphate + D-Glyceraldehyde 3-phosphate <=> D-Erythrose 4-phosphate + D-Xylulose 5-phosphate (R01067, EC 2.2.1.1). Catalysed by transketolase: C1H87_16285.
2. D-Erythrose 4-phosphate + D-Fructose 6-phosphate <=> Sedoheptulose 7-phosphate + D-Glyceraldehyde 3-phosphate. Sedoheptulose 7-phosphate + D-Glyceraldehyde 3-phosphate <=> D-Erythrose 4-phosphate + D-Fructose 6-phosphate (R08575, EC 2.2.1.2). Catalysed by transaldolase: fsa (C1H87_03915), fsa (C1H87_16290).
3. Sedoheptulose 7-phosphate + D-Glyceraldehyde 3-phosphate <=> D-Ribose 5-phosphate + D-Xylulose 5-phosphate (R01641, EC 2.2.1.1). Catalysed by transketolase: C1H87_16285.
4. D-Xylulose 5-phosphate <=> D-Ribulose 5-phosphate. D-Ribulose 5-phosphate <=> D-Xylulose 5-phosphate (R01529, EC 5.1.3.1). Catalysed by ribulose-phosphate 3-epimerase: C1H87_06970.
5. D-Ribulose 5-phosphate <=> D-Ribose 5-phosphate. D-Ribose 5-phosphate <=> D-Ribulose 5-phosphate (R01056, EC 5.3.1.6). Catalysed by ribose 5-phosphate isomerase B: rpiB (C1H87_12290).

Glycine cleavage system (module M00621, complete in this genome):
1. Glycine + Lipoylprotein <=> [Protein]-S8-aminomethyldihydrolipoyllysine + CO2 (R03425, EC 1.4.4.2). Catalysed by glycine cleavage system P protein (glycine dehydrogenase): gcvP (C1H87_16915).
2. [Protein]-S8-aminomethyldihydrolipoyllysine + Tetrahydrofolate <=> Dihydrolipoylprotein + 5,10-Methylenetetrahydrofolate + Ammonia (R04125, EC 2.1.2.10). Catalysed by glycine cleavage system T protein (aminomethyltransferase): gcvT (C1H87_01505).
3. Dihydrolipoylprotein => Lipoylprotein. Dihydrolipoylprotein + NAD+ <=> Lipoylprotein + NADH + H+ (R03815, EC 1.8.1.4). Catalysed by dihydrolipoyl dehydrogenase: lpdA.
4. From the substrate of step 2: Glycine + Tetrahydrofolate => Ammonia + 5,10-Methylenetetrahydrofolate. Glycine + Tetrahydrofolate + NAD+ <=> 5,10-Methylenetetrahydrofolate + Ammonia + CO2 + NADH + H+ (R01221, EC 1.4.1.27). Catalysed by glycine cleavage system P protein (glycine dehydrogenase): gcvP; dihydrolipoyl dehydrogenase: lpdA; glycine cleavage system T protein (aminomethyltransferase): gcvT; glycine cleavage system H protein: gcvH (C1H87_09335).

Serine biosynthesis, glycerate-3P => serine (module M00020, complete in this genome):
1. 3-Phospho-D-glycerate => 3-Phosphonooxypyruvate. 3-Phospho-D-glycerate + NAD+ <=> 3-Phosphonooxypyruvate + NADH + H+ (R01513, EC 1.1.1.95). Catalysed by D-3-phosphoglycerate dehydrogenase / 2-oxoglutarate reductase: C1H87_03325, C1H87_13875.
2. 3-Phosphonooxypyruvate => O-Phospho-L-serine. O-Phospho-L-serine + 2-Oxoglutarate <=> 3-Phosphonooxypyruvate + L-Glutamate (R04173, EC 2.6.1.52). Catalysed by phosphoserine aminotransferase: C1H87_03320.
3. O-Phospho-L-serine => L-Serine. O-Phospho-L-serine + H2O <=> L-Serine + Orthophosphate (R00582, EC 3.1.3.3). Catalysed by phosphoserine phosphatase: serB (C1H87_22765).

Pyruvate oxidation, pyruvate => acetyl-CoA (module M00307, complete in this genome):
1. Pyruvate + Thiamin diphosphate => 2-(alpha-Hydroxyethyl)thiamine diphosphate. Pyruvate + Thiamin diphosphate <=> 2-(alpha-Hydroxyethyl)thiamine diphosphate + CO2 (R00014, EC 1.2.4.1). Catalysed by pyruvate dehydrogenase E1 component subunit alpha: pdhA (C1H87_16750); pyruvate dehydrogenase E1 component subunit beta: C1H87_08725.
2. 2-(alpha-Hydroxyethyl)thiamine diphosphate + Enzyme N6-(lipoyl)lysine <=> [Dihydrolipoyllysine-residue acetyltransferase] S-acetyldihydrolipoyllysine + Thiamin diphosphate (R03270, EC 1.2.4.1). Catalysed by pyruvate dehydrogenase E1 component subunit alpha: pdhA; pyruvate dehydrogenase E1 component subunit beta: C1H87_08725.
3. [Dihydrolipoyllysine-residue acetyltransferase] S-acetyldihydrolipoyllysine => Acetyl-CoA + Enzyme N6-(dihydrolipoyl)lysine. Acetyl-CoA + Enzyme N6-(dihydrolipoyl)lysine <=> CoA + [Dihydrolipoyllysine-residue acetyltransferase] S-acetyldihydrolipoyllysine (R02569, EC 2.3.1.12). Catalysed by pyruvate dehydrogenase E2 component (dihydrolipoyllysine-residue acetyltransferase): C1H87_16755.
  Alternative to steps 1-3: Pyruvate => Acetyl-CoA. Pyruvate + CoA + NAD+ <=> Acetyl-CoA + CO2 + NADH + H+ (R00209, EC 1.2.1.104). Catalysed by pyruvate dehydrogenase E1 component subunit alpha: pdhA; pyruvate dehydrogenase E1 component subunit beta: C1H87_08725; dihydrolipoyl dehydrogenase: lpdA; pyruvate dehydrogenase E2 component (dihydrolipoyllysine-residue acetyltransferase): C1H87_16755. Alternatively: 2 Reduced ferredoxin + Acetyl-CoA + CO2 + 2 H+ <=> 2 Oxidized ferredoxin + Pyruvate + CoA (R01196, EC 1.2.7.1, 1.2.7.11). Catalysed by 2-oxoglutarate/2-oxoacid ferredoxin oxidoreductase subunit alpha: C1H87_14950; 2-oxoglutarate/2-oxoacid ferredoxin oxidoreductase subunit beta: C1H87_14955; pyruvate-ferredoxin/flavodoxin oxidoreductase: nifJ (C1H87_14925). Alternatively: Pyruvate + CoA + Oxidized flavodoxin <=> Acetyl-CoA + CO2 + Reduced flavodoxin (R10866, EC 1.2.8.1). Catalysed by pyruvate-ferredoxin/flavodoxin oxidoreductase: nifJ.
4. Enzyme N6-(dihydrolipoyl)lysine => Enzyme N6-(lipoyl)lysine. Reaction R07618 (lpdA), as in step 6 of module M00009.

Phosphate acetyltransferase-acetate kinase pathway, acetyl-CoA => acetate (module M00579, complete in this genome):
1. Acetyl-CoA <=> Acetyl phosphate. Acetyl-CoA + Orthophosphate <=> CoA + Acetyl phosphate (R00230, EC 2.3.1.8). Catalysed by phosphate acetyltransferase: C1H87_15930.
2. Acetyl phosphate <=> Acetate. ATP + Acetate <=> ADP + Acetyl phosphate (R00315, EC 2.7.2.1). Catalysed by acetate kinase: C1H87_15925.

CAM (Crassulacean acid metabolism), light (module M00169, complete in this genome):
1. (S)-Malate <=> Pyruvate + CO2. (S)-Malate + NADP+ <=> Pyruvate + CO2 + NADPH + H+ (R00216, EC 1.1.1.40). Catalysed by malate dehydrogenase (oxaloacetate-decarboxylating)(NADP+): C1H87_09350.
2. Pyruvate => Phosphoenolpyruvate. ATP + Pyruvate + Orthophosphate <=> AMP + Phosphoenolpyruvate + Diphosphate (R00206, EC 2.7.9.1). Catalysed by pyruvate, orthophosphate dikinase: C1H87_19460.

Reductive citrate cycle (Arnon-Buchanan cycle) (module M00173, partly present):
1. Acetyl-CoA <=> Pyruvate. Reaction R01196 (C1H87_14950, C1H87_14955, nifJ), as in the alternative to steps 1-3 of module M00307. Alternatively: Reaction R10866 (nifJ), as in the alternative to steps 1-3 of module M00307.
2. Pyruvate => Phosphoenolpyruvate. Reaction R00206 (C1H87_19460), as in step 2 of module M00169.
3. Phosphoenolpyruvate => Oxaloacetate. Orthophosphate + Oxaloacetate <=> H2O + Phosphoenolpyruvate + CO2 (R00345, EC 4.1.1.31). Catalysed by phosphoenolpyruvate carboxylase: C1H87_10490.
  Alternative to steps 2-3: Pyruvate => Oxaloacetate. ATP + Pyruvate + HCO3- <=> ADP + Orthophosphate + Oxaloacetate (R00344, EC 6.4.1.1). Catalysed by pyruvate carboxylase: C1H87_16545; pyruvate carboxylase subunit A: accC (C1H87_21325).
4. Oxaloacetate <=> (S)-Malate. Reaction R00342 (mdh), as in step 10 of module M00009.
5. (S)-Malate <=> Fumarate. Reaction R01082 (fumC), as in step 9 of module M00009.
6. Fumarate <=> Succinate. Reaction R02164 (sdhA, C1H87_14375, C1H87_14365), as in step 8 of module M00009.
7. Succinate <=> Succinyl-CoA. Reaction R00405 (C1H87_00580, C1H87_20925), as in step 7 of module M00009.
8. Succinyl-CoA <=> 2-Oxoglutarate. Reaction R01197 (C1H87_14950, C1H87_14955), as in the alternative to steps 4-5 of module M00009.
9. 2-Oxoglutarate <=> Isocitrate. Reaction R00267 (C1H87_03675), as in step 3 of module M00009.
10. Isocitrate => cis-Aconitate. Reaction R01900 (C1H87_04770, C1H87_04775), as in step 2 of module M00009.
11. cis-Aconitate => Citrate. Reaction R01325 (C1H87_04770, C1H87_04775), as in step 2 of module M00009.
12. Citrate => (3S)-Citryl-CoA. Reaction R01322. No gene is listed for this step.
13. (3S)-Citryl-CoA => Oxaloacetate + Acetyl-CoA. Reaction R00354. No gene is listed for this step.

Reductive pentose phosphate cycle (Calvin cycle) (module M00165, partly present):
1. CO2 + D-Ribulose 1,5-bisphosphate => 3-Phospho-D-glycerate. Reaction R00024. No gene is listed for this step.
2. 3-Phospho-D-glycerate <=> 3-Phospho-D-glyceroyl phosphate. Reaction R01512 (pgk), as in step 7 of module M00001.
3. 3-Phospho-D-glyceroyl phosphate <=> D-Glyceraldehyde 3-phosphate. Reaction R01061 (C1H87_03635, gap), as in step 6 of module M00001.
4. D-Glyceraldehyde 3-phosphate <=> Glycerone phosphate. Reaction R01015 (C1H87_20150), as in step 5 of module M00001.
5. D-Glyceraldehyde 3-phosphate + Glycerone phosphate <=> D-Fructose 1,6-bisphosphate. Reaction R01068 (C1H87_06935), as in step 4 of module M00001.
6. D-Fructose 1,6-bisphosphate => D-Fructose 6-phosphate. D-Fructose 1,6-bisphosphate + H2O <=> D-Fructose 6-phosphate + Orthophosphate (R00762, EC 3.1.3.11). Catalysed by fructose-1,6-bisphosphatase I: C1H87_10700.
7. D-Fructose 6-phosphate + D-Glyceraldehyde 3-phosphate <=> D-Erythrose 4-phosphate + D-Xylulose 5-phosphate. Reaction R01067 (C1H87_16285), as in step 1 of module M00007.
8. D-Erythrose 4-phosphate + Glycerone phosphate => Sedoheptulose 1,7-bisphosphate. Sedoheptulose 1,7-bisphosphate <=> Glycerone phosphate + D-Erythrose 4-phosphate (R01829, EC 4.1.2.13). Catalysed by fructose-bisphosphate aldolase, class II: C1H87_06935.
9. From the product of step 7: D-Erythrose 4-phosphate + D-Fructose 6-phosphate <=> Sedoheptulose 7-phosphate + D-Glyceraldehyde 3-phosphate. Reaction R08575 (fsa), as in step 2 of module M00007.
10. From the product of step 8: Sedoheptulose 1,7-bisphosphate => Sedoheptulose 7-phosphate. Reaction R01845. No gene is listed for this step.
11. Sedoheptulose 7-phosphate + D-Glyceraldehyde 3-phosphate <=> D-Ribose 5-phosphate + D-Xylulose 5-phosphate. Reaction R01641 (C1H87_16285), as in step 3 of module M00007.
12. D-Ribose 5-phosphate <=> D-Ribulose 5-phosphate. Reaction R01056 (rpiB), as in step 5 of module M00007.
13. From the product of step 11: D-Xylulose 5-phosphate <=> D-Ribulose 5-phosphate. Reaction R01529 (C1H87_06970), as in step 4 of module M00007.
14. D-Ribulose 5-phosphate => D-Ribulose 1,5-bisphosphate. Reaction R01523. No gene is listed for this step.

Semi-phosphorylative Entner-Doudoroff pathway, gluconate => glycerate-3P (module M00308, partly present):
1. D-Gluconic acid => 2-Dehydro-3-deoxy-D-gluconate. Reaction R01538. No gene is listed for this step.
2. 2-Dehydro-3-deoxy-D-gluconate => 2-Dehydro-3-deoxy-6-phospho-D-gluconate. ATP + 2-Dehydro-3-deoxy-D-gluconate <=> ADP + 2-Dehydro-3-deoxy-6-phospho-D-gluconate (R01541, EC 2.7.1.45). Catalysed by 2-dehydro-3-deoxygluconokinase: C1H87_07030, C1H87_08105, C1H87_22420.
3. 2-Dehydro-3-deoxy-6-phospho-D-gluconate <=> D-Glyceraldehyde 3-phosphate + Pyruvate (R05605, EC 4.1.2.14). Catalysed by 2-dehydro-3-deoxyphosphogluconate aldolase / (4S)-4-hydroxy-2-oxoglutarate aldolase: C1H87_07025, C1H87_07270, C1H87_08100.
4. D-Glyceraldehyde 3-phosphate <=> 3-Phospho-D-glyceroyl phosphate. Reaction R01061 (C1H87_03635, gap), as in step 6 of module M00001.
5. 3-Phospho-D-glyceroyl phosphate <=> 3-Phospho-D-glycerate. Reaction R01512 (pgk), as in step 7 of module M00001.

Propanoyl-CoA metabolism, propanoyl-CoA => succinyl-CoA (module M00741, partly present):
1. Propanoyl-CoA => (S)-Methylmalonyl-CoA. ATP + Propanoyl-CoA + HCO3- <=> ADP + Orthophosphate + (S)-Methylmalonyl-CoA (R01859, EC 6.4.1.3). Catalysed by propionyl-CoA carboxylase beta subunit: C1H87_21320.
2. (S)-Methylmalonyl-CoA => (R)-Methylmalonyl-CoA. (R)-Methylmalonyl-CoA <=> (S)-Methylmalonyl-CoA (R02765, EC 5.1.99.1). Catalysed by methylmalonyl-CoA/ethylmalonyl-CoA epimerase: mce (C1H87_12630).
3. (R)-Methylmalonyl-CoA <=> Succinyl-CoA (R00833, EC 5.4.99.2). Catalysed by methylmalonyl-CoA mutase: C1H87_06310, C1H87_06320.

Further reactions:
  Acetyl-CoA => Malonyl-CoA. ATP + Acetyl-CoA + HCO3- <=> ADP + Orthophosphate + Malonyl-CoA (R00742, EC 6.4.1.2). Catalysed by acetyl-CoA carboxylase, biotin carboxylase subunit: accC (C1H87_12790); acetyl-CoA carboxylase carboxyl transferase subunit alpha: C1H87_03810; acetyl-CoA carboxylase carboxyl transferase subunit beta: C1H87_06940; acetyl-CoA carboxylase biotin carboxyl carrier protein: C1H87_12785.
  Crotonoyl-CoA <=> (S)-3-Hydroxybutanoyl-CoA. (S)-3-Hydroxybutanoyl-CoA <=> Crotonoyl-CoA + H2O (R03026, EC 4.2.1.150). Catalysed by short-chain-enoyl-CoA hydratase: C1H87_11510.
  (S)-3-Hydroxybutanoyl-CoA <=> Acetoacetyl-CoA. (S)-3-Hydroxybutanoyl-CoA + NAD+ <=> Acetoacetyl-CoA + NADH + H+ (R01975, EC 1.1.1.35). Catalysed by 3-hydroxyacyl-CoA dehydrogenase: C1H87_19425.
  Acetoacetyl-CoA <=> Acetyl-CoA. 2 Acetyl-CoA <=> CoA + Acetoacetyl-CoA (R00238, EC 2.3.1.9). Catalysed by acetyl-CoA C-acetyltransferase: C1H87_21605.
  (2S)-Ethylmalonyl-CoA <=> (2R)-Ethylmalonyl-CoA (R09979, EC 5.1.99.1). Catalysed by methylmalonyl-CoA/ethylmalonyl-CoA epimerase: mce.
  Glycine => L-Serine. 5,10-Methylenetetrahydrofolate + Glycine + H2O <=> Tetrahydrofolate + L-Serine (R00945, EC 2.1.2.1). Catalysed by glycine hydroxymethyltransferase: glyA (C1H87_02050).
  D-Glucono-1,5-lactone 6-phosphate => 6-Phospho-D-gluconate. D-Glucono-1,5-lactone 6-phosphate + H2O <=> 6-Phospho-D-gluconate (R02035, EC 3.1.1.31). Catalysed by 6-phosphogluconolactonase: C1H87_12725, C1H87_15065, C1H87_18305.
  Coenzyme M 7-mercaptoheptanoylthreonine-phosphate heterodisulfide => Coenzyme B + Coenzyme M. Coenzyme M 7-mercaptoheptanoylthreonine-phosphate heterodisulfide + Dihydromethanophenazine <=> Coenzyme B + Coenzyme M + Methanophenazine (R04540, EC 1.8.98.1). Catalysed by heterodisulfide reductase subunit D: C1H87_22755.
  Acetate => Acetyl-CoA. ATP + Acetate + CoA <=> AMP + Diphosphate + Acetyl-CoA (R00235, EC 6.2.1.1). Catalysed by acetyl-CoA synthetase: acs (C1H87_21195).
  10-Formyltetrahydrofolate => 5,10-Methenyltetrahydrofolate. 5,10-Methenyltetrahydrofolate + H2O <=> 10-Formyltetrahydrofolate + H+ (R01655, EC 3.5.4.9). Catalysed by methylenetetrahydrofolate dehydrogenase (NADP+) / methenyltetrahydrofolate cyclohydrolase: C1H87_17480.
  5,10-Methenyltetrahydrofolate => 5,10-Methylenetetrahydrofolate. 5,10-Methylenetetrahydrofolate + NADP+ <=> 5,10-Methenyltetrahydrofolate + NADPH (R01220, EC 1.5.1.5). Catalysed by methylenetetrahydrofolate dehydrogenase (NADP+) / methenyltetrahydrofolate cyclohydrolase: C1H87_17480.
  5,10-Methylenetetrahydrofolate => 5-Methyltetrahydrofolate. 5-Methyltetrahydrofolate + NAD+ <=> 5,10-Methylenetetrahydrofolate + NADH + H+ (R07168, EC 1.5.1.54). Catalysed by methylenetetrahydrofolate reductase (NADH): metF (C1H87_15910).
  Oxaloacetate => Phosphoenolpyruvate. ATP + Oxaloacetate <=> ADP + Phosphoenolpyruvate + CO2 (R00341, EC 4.1.1.49). Catalysed by phosphoenolpyruvate carboxykinase (ATP): pckA (C1H87_04220), pckA (C1H87_14825).
  L-Serine => O-Acetyl-L-serine. L-Serine + Acetyl-CoA <=> O-Acetyl-L-serine + CoA (R00586, EC 2.3.1.30). Catalysed by serine O-acetyltransferase: C1H87_15880.
  D-Ribose 5-phosphate <=> 5-Phospho-alpha-D-ribose 1-diphosphate. ATP + D-Ribose 5-phosphate <=> AMP + 5-Phospho-alpha-D-ribose 1-diphosphate (R01049, EC 2.7.6.1). Catalysed by ribose-phosphate pyrophosphokinase: C1H87_13810.
  (Z)-But-2-ene-1,2,3-tricarboxylate <=> (2S,3R)-3-Hydroxybutane-1,2,3-tricarboxylate. (2S,3R)-3-Hydroxybutane-1,2,3-tricarboxylate <=> (Z)-But-2-ene-1,2,3-tricarboxylate + H2O (R04425, EC 4.2.1.99). Catalysed by aconitate hydratase 2 / 2-methylisocitrate dehydratase: C1H87_04775; aconitate hydratase A / 2-methylisocitrate dehydratase: C1H87_04770.
  (S)-3-Hydroxybutanoyl-CoA <=> Acetoacetyl-CoA. (S)-3-Hydroxybutanoyl-CoA + NADP+ <=> Acetoacetyl-CoA + NADPH + H+ (R01976, EC 1.1.1.157). Catalysed by 3-hydroxybutyryl-CoA dehydrogenase: C1H87_02975.
  D-Glyceraldehyde 3-phosphate => 3-Phospho-D-glycerate. D-Glyceraldehyde 3-phosphate + NADP+ + H2O <=> 3-Phospho-D-glycerate + NADPH + H+ (R01058, EC 1.2.1.9). Catalysed by glyceraldehyde-3-phosphate dehydrogenase (NADP+): C1H87_15420.
  2-Oxoglutarate => Succinyl-CoA. 2-Oxoglutarate + CoA + NAD+ <=> Succinyl-CoA + CO2 + NADH + H+ (R08549, EC 1.2.1.105). Catalysed by 2-oxoglutarate dehydrogenase E1 component: C1H87_09815; dihydrolipoyl dehydrogenase: lpdA; 2-oxoglutarate dehydrogenase E2 component (dihydrolipoamide succinyltransferase): C1H87_05565, C1H87_09810.
  alpha-D-Glucose 6-phosphate <=> beta-D-Fructose 6-phosphate (R02740, EC 5.3.1.9). Catalysed by glucose-6-phosphate isomerase: C1H87_13995.
  L-Serine => Ammonia + Pyruvate. L-Serine <=> Pyruvate + Ammonia (R00220, EC 4.3.1.17, 4.3.1.19). Catalysed by L-serine dehydratase: C1H87_01760; threonine dehydratase: C1H87_15400.
  Links beta-D-Glucose and D-Glucono-1,5-lactone. beta-D-Glucose + NAD+ <=> D-Glucono-1,5-lactone + NADH + H+ (R01520, EC 1.1.1.47). Catalysed by glucose 1-dehydrogenase: C1H87_12710.
  D-Glucono-1,5-lactone => D-Gluconic acid. D-Glucono-1,5-lactone + H2O <=> D-Gluconic acid (R01519, EC 3.1.1.17). Catalysed by gluconolactonase: C1H87_07015.
  Links beta-D-Glucose and D-Glucono-1,5-lactone. beta-D-Glucose + NADP+ <=> D-Glucono-1,5-lactone + NADPH + H+ (R01521, EC 1.1.1.47). Catalysed by glucose 1-dehydrogenase: C1H87_12710.

Modules complete in this genome:
  Serine biosynthesis, glycerate-3P => serine (M00020)
  Citrate cycle, first carbon oxidation, oxaloacetate => 2-oxoglutarate (M00010)
  Citrate cycle, second carbon oxidation, 2-oxoglutarate => oxaloacetate (M00011)
  Glycolysis, core module involving three-carbon compounds (M00002)
  PRPP biosynthesis, ribose-5P => PRPP (M00005)
  Glycolysis (Embden-Meyerhof pathway), glucose => pyruvate (M00001)
  Pentose phosphate pathway, non-oxidative phase, fructose-6P => ribose-5P (M00007)
  Citrate cycle (TCA cycle, Krebs cycle) (M00009)
  Glycine cleavage system (M00621)
  Phosphate acetyltransferase-acetate kinase pathway, acetyl-CoA => acetate (M00579)
  CAM (Crassulacean acid metabolism), dark (M00168)
  Pyruvate oxidation, pyruvate => acetyl-CoA (M00307)
  CAM (Crassulacean acid metabolism), light (M00169)
